Koduru2022 - Leuconostoc mesenteroides subsp. mesenteroides ATCC 8293 (EBI-BioModels/write-rest-api-manual): genome-scale metabolic model of Leuconostoc mesenteroides subsp. mesenteroides ATCC 8293
File Koduru2022_LeMt.xml in the GitHub repository EBI-BioModels/write-rest-api-manual.
GEM reconstruction for Leuconostoc mesenteroides subsp. mesenteroides ATCC 8293

The model has 1094 reactions, 915 metabolites and 678 genes. Metabolites by compartment: cytoplasm 785, extracellular 130.

Subsystems (reactions, genes):
- Transport reactions: 144, 145
- Exchange: 128, 0
- Vitamin compounds metabolism: 116, 86
- Purine and pyrimidine metabolism: 108, 75
- Fatty acid biosynthesis: 84, 14
- Alternate carbon metabolism: 54, 58
- Not in pathways: 45, 55
- Phenylalanine, tyrosine and tryptophan biosynthesis: 32, 21
- Terpenoid compounds metabolism: 31, 23
- Cysteine and methionine metabolism: 28, 18
- Glycolysis / Gluconeogenesis: 25, 22
- Starch and sucrose metabolism: 25, 22
- Aminoacyl-tRNA biosynthesis: 24, 24
- Lysine biosynthesis: 17, 15
- Peptidoglycan biosynthesis: 17, 16
- Pyruvate metabolism: 16, 18
- Alanine, aspartate and glutamate metabolism: 16, 22
- Glycine, serine and threonine metabolism: 15, 12
- Valine, leucine and isoleucine degradation: 14, 12
- Valine, leucine and isoleucine biosynthesis: 13, 8
- Arginine and proline metabolism: 13, 12
- Glycerophospholipid Metabolism: 13, 13
- Heterolactic fermentation: 12, 13
- Butanoate metabolism: 11, 13
- Histidine metabolism: 10, 11
- Glycerophospholipid metabolism: 10, 10
- Pentose phosphate pathway: 10, 9
- Other amino acid metabolism: 9, 6
- Propanoate metabolism: 7, 5
- Biomass synthesis: 6, 0
- Oxidative phosphorylation: 6, 17
- Lipoteichoic acid biosynthesis: 6, 10
- Citrate cycle: 5, 5
- Glutathione metabolism: 5, 7
- Polyketide sugar unit biosynthesis: 4, 4
- Arginine and Proline Metabolism: 4, 6
- Exchange and demand reactions: 4, 0
- Benzoate degradation: 3, 2
- Wall teichoic acid biosynthesis: 2, 5
- Starch and sucrose metabolism (Starch): 1, 1
- Galactose metabolism: 1, 1

Biomass reaction biomass equation LME specific: 0.00011235 L. mesenteroides Carbohydrate + 9.362e-05 L. mesenteroides Deoxyribonucleic acid + 2.076e-05 L. mesenteroides Glycolipid + 1.486e-05 lipoteichoic acid (n=25, LPL specific) + 2.063e-05 L. mesenteroides Phosphalipid + 0.002687 L. mesenteroides Protein + 0.00022797 L. mesenteroides RNA + 13.613 Adenosine triphosphate + 1e-05 Biotin + 0.0002 Coenzyme A + 13.613 Water + 0.002 Nicotinamide adenine dinucleotide + 1e-05 Pyridoxine 5'-phosphate + 0.11907 GlcNAc-(1->4)-Mur2Ac(oyl-L-Ala-g-D-Glu-L-Lys-D-Ala) + 1e-05 Riboflavin + 1e-05 5,6,7,8-Tetrahydromethanopterin + 1e-05 Thiamin monophosphate + 0.0002 Undecaprenyl diphosphate => 13.613 Adenosine diphosphate + 13.613 Proton + 13.613 Phosphate